Model Exported from COBRA Toolbox (linnsandvik/Supplementary-data-Master-thesis): Cell Wall and Capsule (part 7 of 7)
Organism: Bacillus subtilis subsp. subtilis str. 168
1742 reactions and 1146 genes.

reaction | equation | compartment | EC | gene rule | PMID
Dipeptide transport via ABC system (ala-gln) | cpd11587 [extracellular] + C00001 [cytoplasm] + C00002 [cytoplasm] => C00009 [cytoplasm] + C00080 [cytoplasm] + C00008 [cytoplasm] + cpd11587 [cytoplasm] | several | 3.6.3.23, 3.A.1.5.- | dppB [BSU12930] and dppC [BSU12940] and dppD [BSU12950] and dppE [BSU12960] | -
Dipeptide transport via ABC system (ala-glu) | cpd11586 [extracellular] + C00001 [cytoplasm] + C00002 [cytoplasm] => C00009 [cytoplasm] + C00080 [cytoplasm] + C00008 [cytoplasm] + cpd11586 [cytoplasm] | several | 3.A.1.5.- | dppB [BSU12930] and dppC [BSU12940] and dppD [BSU12950] and dppE [BSU12960] | -
Dipeptide transport via ABC system (ala-gly) | cpd11585 [extracellular] + C00001 [cytoplasm] + C00002 [cytoplasm] => C00009 [cytoplasm] + C00080 [cytoplasm] + C00008 [cytoplasm] + cpd11585 [cytoplasm] | several | 3.6.3.23, 3.A.1.5.- | dppB [BSU12930] and dppC [BSU12940] and dppD [BSU12950] and dppE [BSU12960] | -
Dipeptide transport via ABC system (ala-his) | cpd11584 [extracellular] + C00001 [cytoplasm] + C00002 [cytoplasm] => C00009 [cytoplasm] + C00080 [cytoplasm] + C00008 [cytoplasm] + cpd11584 [cytoplasm] | several | 3.6.3.23, 3.A.1.5.- | dppB [BSU12930] and dppC [BSU12940] and dppD [BSU12950] and dppE [BSU12960] | -
Dipeptide transport via ABC system (ala-leu) | cpd11583 [extracellular] + C00001 [cytoplasm] + C00002 [cytoplasm] => C00009 [cytoplasm] + C00080 [cytoplasm] + C00008 [cytoplasm] + cpd11583 [cytoplasm] | several | 3.6.3.23, 3.A.1.5.- | dppB [BSU12930] and dppC [BSU12940] and dppD [BSU12950] and dppE [BSU12960] | -
Dipeptide transport via ABC system (ala-thr) | cpd11582 [extracellular] + C00001 [cytoplasm] + C00002 [cytoplasm] => C00009 [cytoplasm] + C00080 [cytoplasm] + C00008 [cytoplasm] + cpd11582 [cytoplasm] | several | 3.A.1.5.- | dppB [BSU12930] and dppC [BSU12940] and dppD [BSU12950] and dppE [BSU12960] | -
Dipeptide transport via ABC system (gly-asn) | cpd11581 [extracellular] + C00001 [cytoplasm] + C00002 [cytoplasm] => C00009 [cytoplasm] + C00080 [cytoplasm] + C00008 [cytoplasm] + cpd11581 [cytoplasm] | several | 3.A.1.5.- | dppB [BSU12930] and dppC [BSU12940] and dppD [BSU12950] and dppE [BSU12960] | -
Dipeptide transport via ABC system (gly-gln) | cpd11580 [extracellular] + C00001 [cytoplasm] + C00002 [cytoplasm] => C00009 [cytoplasm] + C00080 [cytoplasm] + C00008 [cytoplasm] + cpd11580 [cytoplasm] | several | 3.6.3.23, 3.A.1.5.- | dppB [BSU12930] and dppC [BSU12940] and dppD [BSU12950] and dppE [BSU12960] | -
Djenkolate transporter via ABC system | C08275 [extracellular] + C00001 [cytoplasm] + C00002 [cytoplasm] => C00009 [cytoplasm] + C00080 [cytoplasm] + C00008 [cytoplasm] + C08275 [cytoplasm] | several | - | - | -
Deoxyribose transport via ABC system | C01801 [extracellular] + C00001 [cytoplasm] + C00002 [cytoplasm] => C00009 [cytoplasm] + C00080 [cytoplasm] + C00008 [cytoplasm] + C01801 [cytoplasm] | several | 3.6.3.17 | rbsD [BSU35930] and rbsA [BSU35940] and rbsC [BSU35950] and rbsB [BSU35960] | -
Deoxyribokinase | C00002 + C01801 => C00008 + C00673 | cytoplasm | - | rbsK [BSU35920] | -
ecotine transport in via ABC system | C06231 [extracellular] + C00001 [cytoplasm] + C00002 [cytoplasm] => C00009 [cytoplasm] + C00080 [cytoplasm] + C00008 [cytoplasm] + C06231 [cytoplasm] | several | - | opuCD [BSU33800] and opuCC [BSU33810] and opuCB [BSU33820] and opuCA [BSU33830] | -
ethanesulfonate transport via ABC system | cpd11579 [extracellular] + C00001 [cytoplasm] + C00002 [cytoplasm] => C00009 [cytoplasm] + C00080 [cytoplasm] + C00008 [cytoplasm] + cpd11579 [cytoplasm] | several | - | ssuB [BSU08830] and ssuA [BSU08840] and ssuC [BSU08850] | -
FMNH2-dependent monooxygenase (ethanesulfonate) | C00007 + C01847 + cpd11579 => C00001 + C00061 + C00084 + C11481 | cytoplasm | - | ssuD [BSU08860] | -
iron (II) transport via ABC system | C14818 [extracellular] + C00001 [cytoplasm] + C00002 [cytoplasm] => C00009 [cytoplasm] + C00080 [cytoplasm] + C00008 [cytoplasm] + C14818 [cytoplasm] | several | - | (feuC [BSU01610] and feuB [BSU01620] and feuA [BSU01630]) or (pbtN [BSU03800] and pbtO [BSU03810] and pbtP [BSU03820] and pbtQ [BSU03830]) | -
iron (III) dicitrate transport via ABC system | 2 C00158 [extracellular] + C14819 [extracellular] + C00001 [cytoplasm] + C00002 [cytoplasm] => C00009 [cytoplasm] + C00080 [cytoplasm] + C00008 [cytoplasm] + 2 C00158 [cytoplasm] + C14819 [cytoplasm] | several | - | (sxzY [BSU08440] and sxzZ [BSU08450] and sxzA [BSU08460]) or feuV [BSU32940] | -
Ferroxamine transport via ABC system | C07597 [extracellular] + C00001 [cytoplasm] + C00002 [cytoplasm] => C00009 [cytoplasm] + C00080 [cytoplasm] + C00008 [cytoplasm] + C07597 [cytoplasm] | several | - | fhuC [BSU33290] and fhuG [BSU33300] and fhuB [BSU33310] and fhuD [BSU33320] | -
gamma-butyrobetaine transport in via ABC system | C01181 [extracellular] + C00001 [cytoplasm] + C00002 [cytoplasm] => C00009 [cytoplasm] + C00080 [cytoplasm] + C00008 [cytoplasm] + C01181 [cytoplasm] | several | - | opuAA [BSU02980] and opuAB [BSU02990] and opuAC [BSU03000] | -
hexanesulfonate transport via ABC system | cpd11578 [extracellular] + C00001 [cytoplasm] + C00002 [cytoplasm] => C00009 [cytoplasm] + C00080 [cytoplasm] + C00008 [cytoplasm] + cpd11578 [cytoplasm] | several | - | ssuB [BSU08830] and ssuA [BSU08840] and ssuC [BSU08850] | -
FMN-dependent monooxygenase (hexanesulfonate) | C00007 + C01847 + cpd11578 => C00001 + C00061 + C11481 + cpd15611 | cytoplasm | - | ssuD [BSU08860] | -
Isethionate transport via ABC system | C05123 [extracellular] + C00001 [cytoplasm] + C00002 [cytoplasm] => C00009 [cytoplasm] + C00080 [cytoplasm] + C00008 [cytoplasm] + C05123 [cytoplasm] | several | - | ssuB [BSU08830] and ssuA [BSU08840] and ssuC [BSU08850] | -
FMNH2-dependent monooxygenase | C00007 + C01847 + C05123 => C00001 + C00061 + C11481 + C00266 | cytoplasm | 1.14.14.5 | ssuD [BSU08860] | -
lanthionine transport via ABC system | cpd11577 [extracellular] + C00001 [cytoplasm] + C00002 [cytoplasm] => C00009 [cytoplasm] + C00080 [cytoplasm] + C00008 [cytoplasm] + cpd11577 [cytoplasm] | several | - | - | -
Lactose transport out via ABC system | C00243 [extracellular] + C00001 [cytoplasm] + C00002 [cytoplasm] => C00009 [cytoplasm] + C00080 [cytoplasm] + C00008 [cytoplasm] + C00243 [cytoplasm] | several | 3.6.3.18 | (yesO [BSU06970] and rhgP [BSU06980] and rhgQ [BSU06990]) or lplB [BSU07110] | -
cysteate transport via ABC system | C00506 [extracellular] + C00001 [cytoplasm] + C00002 [cytoplasm] => C00009 [cytoplasm] + C00080 [cytoplasm] + C00008 [cytoplasm] + C00506 [cytoplasm] | several | - | ssuB [BSU08830] and ssuA [BSU08840] and ssuC [BSU08850] | -
lipoic acid transport via ABC system | C00725 [extracellular] + C00001 [cytoplasm] + C00002 [cytoplasm] => C00009 [cytoplasm] + C00080 [cytoplasm] + C00008 [cytoplasm] + C00725 [cytoplasm] | several | - | - | -
Maltotriose transport via ABC system | C01835 [extracellular] + C00001 [cytoplasm] + C00002 [cytoplasm] => C00009 [cytoplasm] + C00080 [cytoplasm] + C00008 [cytoplasm] + C01835 [cytoplasm] | several | 3.6.3.18 | - | -
molybdate transport via ABC system | C06232 [extracellular] + C00001 [cytoplasm] + C00002 [cytoplasm] => C00009 [cytoplasm] + C00080 [cytoplasm] + C00008 [cytoplasm] + C06232 [cytoplasm] | several | 3.6.3.29, 3.A.1.8.- | yvgK [BSU33370] and modA [BSU33380] and modB [BSU33390] | -
MOPS transport via ABC system | cpd11575 [extracellular] + C00001 [cytoplasm] + C00002 [cytoplasm] => C00009 [cytoplasm] + C00080 [cytoplasm] + C00008 [cytoplasm] + cpd11575 [cytoplasm] | several | - | ssuB [BSU08830] and ssuA [BSU08840] and ssuC [BSU08850] | -
methanesulfonate transport via ABC system | C11145 [extracellular] + C00001 [cytoplasm] + C00002 [cytoplasm] => C00009 [cytoplasm] + C00080 [cytoplasm] + C00008 [cytoplasm] + C11145 [cytoplasm] | several | - | ssuB [BSU08830] and ssuA [BSU08840] and ssuC [BSU08850] | -
FMNH2-dependent monooxygenase (methanesulfonate) | C00007 + C01847 + C11145 => C00001 + C00061 + C00067 + C11481 | cytoplasm | 1.14.14.34 | ssuD [BSU08860] | -
diphosphate transport in via ABC system | C00013 [extracellular] + C00001 [cytoplasm] + C00002 [cytoplasm] => C00013 [cytoplasm] + C00009 [cytoplasm] + C00080 [cytoplasm] + C00008 [cytoplasm] | several | - | - | -
Puromycin efflux  via ABC system | C00001 [cytoplasm] + C00002 [cytoplasm] + C01610 [cytoplasm] => C01610 [extracellular] + C00009 [cytoplasm] + C00080 [cytoplasm] + C00008 [cytoplasm] | several | 3.6.3.44 | mdr [BSU03070] | -
sulfoacetate transport via ABC system | C14179 [extracellular] + C00001 [cytoplasm] + C00002 [cytoplasm] => C00009 [cytoplasm] + C00080 [cytoplasm] + C00008 [cytoplasm] + C14179 [cytoplasm] | several | - | ssuB [BSU08830] and ssuA [BSU08840] and ssuC [BSU08850] | -
FMNH2-dependent monooxygenase (sulfoacetate) | C00007 + C01847 + C14179 => C00001 + C00061 + C00048 + C11481 | cytoplasm | - | ssuD [BSU08860] | -
thioglycolate transport via ABC system | C02086 [extracellular] + C00001 [cytoplasm] + C00002 [cytoplasm] => C00009 [cytoplasm] + C00080 [cytoplasm] + C00008 [cytoplasm] + C02086 [cytoplasm] | several | - | - | -
Glycerophosphodiester phosphodiesterase (Glycerophosphoglycerol) | C00001 + C03274 <=> C00093 + C00116 | cytoplasm | 3.1.4.46 | glpQA [BSU02130] or yhdW [BSU09620] or glpQ [BSU24180] | -
ATP:glycerol 3-phosphotransferase | C00002 + C00116 => C00008 + C00093 | cytoplasm | - | glpK [BSU09290] | -
glycerol-3-phosphate dehydrogenase (menaquinone 7) | C00093 + cpd11606 => C00111 + C00828 | cytoplasm | 1.1.99.5 | glpD [BSU09300] | -
glycerol transport in/out via diffusion reversible | C00116 [cytoplasm] <=> C00116 [extracellular] | several | - | glpF [BSU09280] | -
palmitoyl-cardiolipin synthase | 2 cpd15538 <=> C00116 + cpd15791 | cytoplasm | - | clsA [BSU36590] or clsC [BSU37240] | -
myristoyl-cardiolipin synthase | 2 cpd15536 <=> C00116 + cpd15792 | cytoplasm | - | clsA [BSU36590] or clsC [BSU37240] | -
stearoyl-cardiolipin synthase | 2 cpd15540 <=> C00116 + cpd15793 | cytoplasm | - | clsA [BSU36590] or clsC [BSU37240] | -
isoheptadecanoyl-cardiolipin synthase | 2 cpd15722 <=> C00116 + cpd15794 | cytoplasm | - | clsA [BSU36590] or clsC [BSU37240] | -
anteisoheptadecanoyl-cardiolipin synthase | 2 cpd15723 <=> C00116 + cpd15795 | cytoplasm | - | clsA [BSU36590] or clsC [BSU37240] | -
isotetradecanoyl-cardiolipin synthase | 2 cpd15724 <=> C00116 + cpd15796 | cytoplasm | - | clsA [BSU36590] or clsC [BSU37240] | -
isopentadecanoyl-cardiolipin synthase | 2 cpd15725 <=> C00116 + cpd15797 | cytoplasm | - | clsA [BSU36590] or clsC [BSU37240] | -
anteisopentadecanoyl-cardiolipin synthase | 2 cpd15726 <=> C00116 + cpd15798 | cytoplasm | - | clsA [BSU36590] or clsC [BSU37240] | -
isohexadecanoyl-cardiolipin synthase | 2 cpd15727 <=> C00116 + cpd15799 | cytoplasm | - | clsA [BSU36590] or clsC [BSU37240] | -
nucleoside-triphosphatase (dITP) | C00001 + C01345 => C00009 + C00080 + C01344 | cytoplasm | 3.6.1.15 | rdgB [BSU28360] | -
nucleoside-triphosphatase (XTP) | C00001 + C00700 => C00009 + C00080 + C01337 | cytoplasm | 3.6.1.-, 3.6.1.15 | rdgB [BSU28360] | -
phosphatidylglycerol phosphate phosphatase (n-C14:0) | C00001 + cpd15543 => C00009 + C00080 + cpd15536 | cytoplasm | 3.1.3.27 | - | -
phosphatidylglycerol phosphate phosphatase (n-C16:0) | C00001 + cpd15545 => C00009 + C00080 + cpd15538 | cytoplasm | 3.1.3.27 | - | -
phosphatidylglycerol phosphate phosphatase (n-C18:0) | C00001 + cpd15547 => C00009 + C00080 + cpd15540 | cytoplasm | 3.1.3.27 | - | -
UDP-N-acetyl-D-galactosamine pyrophosphohydrolase (periplasm) | C00001 + C00203 => C00105 + cpd15390 | cytoplasm | 3.6.1.45 | yunD [BSU32370] | -
UDP-N-acetyl-D-glucosamine pyrophosphohydrolase (periplasm) | C00001 + C00043 => C00105 + C04501 | cytoplasm | 3.6.1.45 | yunD [BSU32370] | -
UDPgalactose pyrophosphohydrolase | C00001 + C00052 => C00105 + C00446 | cytoplasm | 3.6.1.45 | yunD [BSU32370] | -
UDP-D-glucuronate pyrophosphohydrolase (periplasm) | C00001 + C00167 => C00105 + C05385 | cytoplasm | 3.6.1.45 | yunD [BSU32370] | -
Salicin 6-phosphate glucohydrolase | C00001 + C06188 => C00668 + C02323 | cytoplasm | - | bglA [BSU40110] | -
rxn10072 | cpd15471 [extracellular] + C00001 [cytoplasm] + C00002 [cytoplasm] => C00009 [cytoplasm] + C00080 [cytoplasm] + C00008 [cytoplasm] + cpd15471 [cytoplasm] | several | - | opuAA [BSU02980] and opuAB [BSU02990] and opuAC [BSU03000] | -
proline betaine transport in via ABC system | C10172 [extracellular] + C00001 [cytoplasm] + C00002 [cytoplasm] => C00009 [cytoplasm] + C00080 [cytoplasm] + C00008 [cytoplasm] + C10172 [cytoplasm] | several | - | opuAA [BSU02980] and opuAB [BSU02990] and opuAC [BSU03000] | -
isoheptadecanoyl-Phosphatidylglycerophosphate phosphohydrolase | C00001 + cpd15716 => C00009 + C00080 + cpd15722 | cytoplasm | 3.1.3.27 | - | -
anteisoheptadecanoyl-Phosphatidylglycerophosphate phosphohydrolase | C00001 + cpd15717 => C00009 + C00080 + cpd15723 | cytoplasm | 3.1.3.27 | - | -
isotetradecanoyl-Phosphatidylglycerophosphate phosphohydrolase | C00001 + cpd15718 => C00009 + C00080 + cpd15724 | cytoplasm | 3.1.3.27 | - | -
isopentadecanoyl-Phosphatidylglycerophosphate phosphohydrolase | C00001 + cpd15719 => C00009 + C00080 + cpd15725 | cytoplasm | 3.1.3.27 | - | -
anteisopentadecanoyl-Phosphatidylglycerophosphate phosphohydrolase | C00001 + cpd15720 => C00009 + C00080 + cpd15726 | cytoplasm | 3.1.3.27 | - | -
isohexadecanoyl-Phosphatidylglycerophosphate phosphohydrolase | C00001 + cpd15721 => C00009 + C00080 + cpd15727 | cytoplasm | 3.1.3.27 | - | -
Mercury (Hg+2) ABC transporter | C00001 [cytoplasm] + C00002 [cytoplasm] + C00703 [cytoplasm] => C00703 [extracellular] + C00009 [cytoplasm] + C00080 [cytoplasm] + C00008 [cytoplasm] | several | - | cadA [BSU33490] or pfeT [BSU13850] | -
Lead (Pb+2) ABC transporter | C00001 [cytoplasm] + C00002 [cytoplasm] + C06696 [cytoplasm] => C06696 [extracellular] + C00009 [cytoplasm] + C00080 [cytoplasm] + C00008 [cytoplasm] | several | - | cadA [BSU33490] or pfeT [BSU13850] | -
glycine transport via ABC system | C00037 [extracellular] + C00001 [cytoplasm] + C00002 [cytoplasm] => C00009 [cytoplasm] + C00080 [cytoplasm] + C00008 [cytoplasm] + C00037 [cytoplasm] | several | 3.6.3.21 | opuAA [BSU02980] and opuAB [BSU02990] and opuAC [BSU03000] | -
(2R)-O-phospho-3-sulfolactate sulfo-lyase | C11536 <=> C00074 + C11481 | cytoplasm | - | slpS [BSU10950] | -
trehalose transport via PEP:Pyr PTS | C01083 [extracellular] + C00074 [cytoplasm] => C00022 [cytoplasm] + C00689 [cytoplasm] | several | - | ptsH [BSU13900] and ptsI [BSU13910] and treP [BSU07800] | -
Glucose-phosphotransferase (PTS) system | C00267 [extracellular] + C00074 [cytoplasm] => C00022 [cytoplasm] + C00668 [cytoplasm] | several | - | (ptsG [BSU13890] and ptsH [BSU13900] and ptsI [BSU13910]) or (malP [BSU08200] and ptsH [BSU13900] and ptsI [BSU13910]) or (murP [BSU01680] and ptsH [BSU13900] and ptsI [BSU13910]) or (ptsJ [BSU40120] and ptsH [BSU13900] and ptsI [BSU13910]) or (ypqE [BSU22230] and ptsH [BSU13900] and ptsI [BSU13910]) | -
N-Acetyl-D-glucosamine transport via PEP:Pyr PTS | C00140 [extracellular] + C00074 [cytoplasm] => C00022 [cytoplasm] + C00357 [cytoplasm] | several | - | ptsH [BSU13900] and ptsI [BSU13910] and nagP [BSU07700] | -
arbutin transport via PEP:Pyr PTS | C06186 [extracellular] + C00074 [cytoplasm] => C00022 [cytoplasm] + C06187 [cytoplasm] | several | - | ptsH [BSU13900] and ptsI [BSU13910] and bglP [BSU39270] | -
cellobiose transport via PEP:Pyr PTS | C00185 [extracellular] + C00074 [cytoplasm] => C00022 [cytoplasm] + C04534 [cytoplasm] | several | - | (ywbA [BSU38390] and licA [BSU38570] and licB [BSU38590]) or (licA [BSU38570] and licC [BSU38580] and licB [BSU38590]) or (gmuB [BSU05810] and gmuA [BSU05820] and gmuC [BSU05830]) | -
D-fructose transport via PEP:Pyr PTS | C00095 [extracellular] + C00074 [cytoplasm] => C00022 [cytoplasm] + C01094 [cytoplasm] | several | - | (ptsH [BSU13900] and fruA [BSU14400] and levG [BSU27040]) or (ptsH [BSU13900] and levG [BSU27040] and levF [BSU27050] and levE [BSU27060] and levD [BSU27070]) | -
ATP:D-fructose-1-phosphate 6-phosphotransferase | C00002 + C01094 => C00008 + C05378 | cytoplasm | - | fruK [BSU14390] | -
Galactitol transport via PEP:Pyr PTS | C01697 [extracellular] + C00074 [cytoplasm] => C00022 [cytoplasm] + C06311 [cytoplasm] | several | - | - | -
D-glucosamine transport via PEP:Pyr PTS | C00329 [extracellular] + C00074 [cytoplasm] => C00022 [cytoplasm] + C00352 [cytoplasm] | several | - | ptsH [BSU13900] and ptsI [BSU13910] and gamP [BSU02350] | -
D-Glucosamine 1-phosphate 1,6-phosphomutase | C06156 <=> C00352 | cytoplasm | - | glmM [BSU01770] | -
D-glucosamine 6-phosphate reversible uniport | C00352 [extracellular] <=> C00352 [cytoplasm] | several | - | - | -
maltose transport via PEP:Pyr PTS | C00208 [extracellular] + C00074 [cytoplasm] => C00022 [cytoplasm] + C02995 [cytoplasm] | several | - | ptsH [BSU13900] and ptsI [BSU13910] and malP [BSU08200] | -
D-mannose transport via PEP:Pyr PTS | C00159 [extracellular] + C00074 [cytoplasm] => C00022 [cytoplasm] + C00275 [cytoplasm] | several | - | manP [BSU12010] and ptsH [BSU13900] and ptsI [BSU13910] | -
mannitol transport via PEP:Pyr PTS | C00392 [extracellular] + C00074 [cytoplasm] => C00022 [cytoplasm] + C00644 [cytoplasm] | several | - | ptsH [BSU13900] and ptsI [BSU13910] and mtlA [BSU03981] | -
salicin transport via PEP:Pyr PTS | C01451 [extracellular] + C00074 [cytoplasm] => C00022 [cytoplasm] + C06188 [cytoplasm] | several | - | ptsH [BSU13900] and ptsI [BSU13910] and bglP [BSU39270] | -
sucrose transport via PEP:Pyr PTS | C00089 [extracellular] + C00074 [cytoplasm] => C00022 [cytoplasm] + C16688 [cytoplasm] | several | - | ptsH [BSU13900] and ptsI [BSU13910] and sacP [BSU38050] | -
APSPTi | C00224 + C00342 => C00020 + C11481 + C00343 | cytoplasm | - | cysH [BSU15570] or yitB [BSU10930] | -
nitrite transport out via proton antiport | C00080 [extracellular] + C00088 [cytoplasm] => C00088 [extracellular] + C00080 [cytoplasm] | several | - | narK [BSU37320] | -
ornithine transport in via proton symport | C00077 [extracellular] + C00080 [extracellular] => C00080 [cytoplasm] + C00077 [cytoplasm] | several | - | lysP [BSU33330] | -
D-Mannosamine transport in via proton symport | C00080 [extracellular] + C03570 [extracellular] => C00080 [cytoplasm] + C03570 [cytoplasm] | several | - | - | -
Thiamine transport in via proton symport | C00080 [extracellular] + C00378 [extracellular] => C00080 [cytoplasm] + C00378 [cytoplasm] | several | - | pucI [BSU36470] or pbuG [BSU06370] or pbuO [BSU29990] | -
ATP:thiamin-phosphate phosphotransferase | C00002 + C01081 => C00068 + C00008 | cytoplasm | - | thiL [BSU05900] | -
Potassium uptake | C00238 [extracellular] <=> C00238 [cytoplasm] | several | 1.A.1.-.- | mscT [BSU14210] or mscC [BSU07940] | -
D-glucarate hydro-lyase | C00818 => C00001 + C03921 | cytoplasm | - | gudD [BSU02490] | -
rxn04454 | C00885 => C00022 + C00805 | cytoplasm | - | splB [BSU13930] | -
trans,trans-Farnesyl-diphosphate:isopentenyl-diphosphate | C00129 + C00448 => C00013 + C00353 | cytoplasm | - | hepT [BSU22740] and hepS [BSU22760] | -
Geranylgeranyl-diphosphate:geranylgeranyl-diphosphate | 2 C00353 => C00013 + C03427 | cytoplasm | - | farP [BSU10810] | -
prephytoene diphosphate:geranylgeranyl-diphosphate | C03427 => C00013 + C05421 | cytoplasm | - | farP [BSU10810] | -
prephytoene diphosphate:geranylgeranyl-diphosphate | C03427 => C00013 + C05413 | cytoplasm | - | farP [BSU10810] | -
GGTT | C00129 + C00353 => C00013 + C04217 | cytoplasm | - | hepT [BSU22740] and hepS [BSU22760] | -
PPTT | C00129 + C04217 => C00013 + C01230 | cytoplasm | - | hepT [BSU22740] and hepS [BSU22760] | -
trans-hexaprenyltranstransferase | C00129 + C01230 => C00013 + C04216 | cytoplasm | - | hepT [BSU22740] and hepS [BSU22760] | -
ATP:L-arginine N-phosphotransferase | C00002 + C00062 => C00080 + C00008 + C05945 | cytoplasm | - | - | -
L-Arginine:tRNA(Arg) ligase (AMP-forming) | C00002 + C00062 + C01636 => C00013 + C00020 + C02163 | cytoplasm | - | argS [BSU37330] | -
(S)-4-Amino-5-oxopentanoate 4,5-aminomutase | C00430 <=> C03741 | cytoplasm | - | hemL [BSU28120] or gsaB [BSU08710] | -
(R)-2,3-Dihydroxy-3-methylbutanoate hydro-lyase | C04039 => C00001 + C00141 | cytoplasm | - | ilvD [BSU21870] | -
Acetyl-CoA:carbon-dioxide ligase (ADP-forming) | C00024 + C04419 <=> C00083 + C06250 | cytoplasm | - | accD [BSU29210] and accA [BSU29200] | -
biotin-carboxyl-carrier-protein:carbon-dioxide ligase (ADP-forming) | C00002 + C00288 + C06250 => C00009 + C00080 + C00008 + C04419 | cytoplasm | - | accB [BSU24350] and accC [BSU24340] and birA [BSU22440] | -
Acetyl-CoA:D-glucosamine-1-phosphate N-acetyltransferase | C00024 + C06156 => C00080 + C00010 + C04501 | cytoplasm | - | glmU [BSU00500] | -
Acetyl-CoA:N-hydroxyarylamine O-acetyltransferase | C00024 + C02720 => C00010 + C16684 | cytoplasm | - | yvcN [BSU34730] | -
acetyl-CoA:demethylphosphinothricin N-acetyltransferase | C00024 + C17962 => C00010 + C17949 | cytoplasm | - | ywnH [BSU36560] | -
Spermidine acetyltransferase | C00024 + C00315 => C00080 + C00010 + C00612 | cytoplasm | 2.3.1.57 | bltD [BSU26600] | -
Spermidine acetyltransferase (spermine) | 2 C00024 + C00750 => 2 C00080 + 2 C00010 + C03413 | cytoplasm | 2.3.1.57 | bltD [BSU26600] | -
T00251 | C00810 [extracellular] <=> C00810 [cytoplasm] | several | - | - | -
T00252 | C01769 [extracellular] <=> C01769 [cytoplasm] | several | - | - | -
h2s transport (diffusion) | C00283 [extracellular] <=> C00283 [cytoplasm] | several | - | - | -
Sucrose glucosylmutase | C00089 <=> C01742 | cytoplasm | - | - | -
T00249 | C06892 [extracellular] <=> C06892 [cytoplasm] | several | - | - | -
L-Glutamate-5-semialdehyde:NADP+ 5-oxidoreductase (phosphorylationg) | C00005 + C03287 => C00009 + C00006 + C01165 | cytoplasm | - | proA [BSU13130] | -
(S)-2-Aceto-2-hydroxybutanoate:NADP+ oxidoreductase (isomerizing) | C06006 <=> C14463 | cytoplasm | - | ilvC [BSU28290] | -
L-Serine:tRNA(Ser) ligase (AMP-forming) | C00002 + C00065 + C01650 => C00013 + C00020 + C02553 | cytoplasm | - | serS [BSU00130] | -
rxn11747 | C00002 + C00065 + C16636 => C00013 + C00020 + C06481 | cytoplasm | - | serS [BSU00130] | -
Phosphatidylserine syntase (n-C14:0) | C00065 + cpd15423 => C00080 + C00055 + cpd15553 | cytoplasm | 2.7.8.8 | pssA [BSU02270] | -
ATP:(d)GMP phosphotransferase | C00002 + C00362 => C00008 + C00361 | cytoplasm | - | gmk [BSU15680] | -
D-erythro-1-(Imidazol-4-yl)glycerol 3-phosphate hydro-lyase | C04666 => C00001 + C01267 | cytoplasm | - | hisB [BSU34900] | -
Orotidine-5'-phosphate:pyrophosphate phosphoribosyltransferase | C00119 + C00295 => C00013 + C01103 | cytoplasm | - | pyrE [BSU15560] | -
T00248 | C00246 [extracellular] <=> C00246 [cytoplasm] | several | - | - | -
Urea transport via facilitate diffusion | C00086 [extracellular] <=> C00086 [cytoplasm] | several | - | - | -
dTDPglucose 4,6-hydro-lyase | C00842 => C00001 + C11907 | cytoplasm | - | spsJ [BSU37830] | -
dTDP-4-dehydro-6-deoxy-D-glucose 3,5-epimerase | C11907 <=> C00688 | cytoplasm | - | spsL [BSU37810] | -
L-Isoleucine:tRNA(Ile) ligase (AMP-forming) | C00002 + C00407 + C01644 => C00013 + C00020 + C03127 | cytoplasm | - | ileS [BSU15430] | -
L-Leucine:tRNA(Leu) ligase (AMP-forming) | C00002 + C00123 + C01645 => C00013 + C00020 + C02047 | cytoplasm | - | leuS [BSU30320] | -
Selenomethionine:tRNAMet ligase (AMP-forming) | C00002 + C01647 + C05335 => C00013 + C00020 + C05336 | cytoplasm | - | metS [BSU00380] | -
L-Tryptophan -tRNA(Trp) ligase (AMP-forming) | C00002 + C00078 + C01652 => C00013 + C00020 + C03512 | cytoplasm | - | trpS [BSU11420] | -
L-Tyrosine:tRNA(Tyr) ligase (AMP-forming) | C00002 + C00082 + C00787 => C00013 + C00020 + C02839 | cytoplasm | - | tyrS [BSU29670] or tyrZ [BSU38460] | -
L-Valine:tRNAVal ligase (AMP-forming) | C00002 + C00183 + C01653 => C00013 + C00020 + C02554 | cytoplasm | - | valS [BSU28090] | -
UDPglucose 4-epimerase | C00029 <=> C00052 | cytoplasm | - | galE [BSU38860] | -
UDP-N-acetyl-D-glucosamine 4-epimerase | C00043 <=> C00203 | cytoplasm | - | galE [BSU38860] or ytcB [BSU30870] | -
UDP-N-acetyl-D-glucosamine 2-epimerase | C00043 <=> C01170 | cytoplasm | - | mnaA [BSU35660] | -
UDPglucose 4,6-hydro-lyase | C00029 => C00001 + C04089 | cytoplasm | - | spsMn [BSU19810] | -
ATP:nicotinamide-nucleotide adenylyltransferase | C00002 + C00455 => C00013 + C00003 | cytoplasm | - | nadD [BSU25640] | -
Glycogen transport in | C00182 [extracellular] <=> C00182 [cytoplasm] | several | - | - | -
1,4-alpha-glucan branching enzyme | C00718 <=> C00182 | cytoplasm | 2.4.1.18 | glgB [BSU30980] | -
Succinyl-CoA:L-homoserine O-succinyltransferase | C00091 + C00263 => C00010 + C01118 | cytoplasm | - | metAA [BSU21910] | -
Superoxide:superoxide oxidoreductase | 2 C00704 => C00027 + C00007 | cytoplasm | - | sodF [BSU19330] or sodC [BSU19400] or sodA [BSU25020] | -
(S)-Dihydroorotate:oxygen oxidoreductase | C00007 + C00337 => C00027 + C00295 | cytoplasm | - | pyrK [BSU15530] and pyrD [BSU15540] | -
2-Methylpropanoyl-CoA:oxygen 2,3-oxidoreductase | C00007 + 2 C00630 => 2 C00001 + 2 C03460 | cytoplasm | 1.3.99.2 | mmgC [BSU24150] | -
(S)-2-methylbutanoyl-CoA:oxygen 2,3-oxidoreductase | C00007 + 2 C15980 => 2 C00001 + 2 C03345 | cytoplasm | 1.3.99.2 | mmgC [BSU24150] | -
O2 transport via diffusion | C00007 [extracellular] <=> C00007 [cytoplasm] | several | - | - | -
D-Altronate hydro-lyase | C00817 => C00001 + C00204 | cytoplasm | - | uxaA [BSU12390] | -
2-Aminoadipate 6-semialdehyde | C04076 => C00001 + C00080 + C00450 | cytoplasm | - | - | -
6-Amino-2-oxohexanoate cyclation | C03239 => C00001 + C00080 + C04092 | cytoplasm | - | - | -
rxn03012 | C03871 => C00001 + C00080 + C03972 | cytoplasm | - | - | -
5-Dehydro-4-deoxy-D-glucuronate ketol-isomerase | C04053 <=> C04349 | cytoplasm | - | kduI [BSU22130] | -
(R)-2,3-Dihydroxy-3-methylpentanoate hydro-lyase | C06007 => C00001 + C00671 | cytoplasm | - | ilvD [BSU21870] | -
2-Hydroxy-5-methyl-cis,cis-muconate 2-Oxo-5-methyl-cis-muconate | C07478 <=> C07479 | cytoplasm | - | hmtB [BSU37540] | -
D-mannonate hydro-lyase | C00514 => C00001 + C00204 | cytoplasm | - | uxuA [BSU12340] | -
2-succinyl-6-hydroxy-2,4-cyclohexadiene-1-carboxylate synthase | C16519 => C00022 + C05817 | cytoplasm | - | menH [BSU30810] | -
FE3t4 | C14819 [extracellular] => C14819 [cytoplasm] | several | - | efeB [BSU38260] and efeM [BSU38270] | -
L-arabinitol transport via passive diffusion | C00532 [extracellular] <=> C00532 [cytoplasm] | several | - | - | -
antimonite  transporter via uniport | cpd11598 [cytoplasm] <=> cpd11598 [extracellular] | several | 2.A.59.-.- | - | -
D-arabinose reversible transport | C00216 [extracellular] <=> C00216 [cytoplasm] | several | - | - | -
D-Arabinose ketol-isomerase | C00216 <=> C00309 | cytoplasm | - | - | -
ATP:D-ribulose 5-phosphotransferase | C00002 + C00309 => C00008 + C00199 | cytoplasm | - | araB [BSU28790] | -
Arsenate transporter | cpd01048 [cytoplasm] => cpd01048 [extracellular] | several | - | arsB [BSU25790] or ywrK [BSU36030] or arsF [BSU05340] | -
magnesium transport in/out via permease (no H+) | C00305 [extracellular] => C00305 [cytoplasm] | several | 1.A.35.-.- | mgtE [BSU13300] or yqxL [BSU24740] or yfjQ [BSU08000] | -
L-sorbose reversible transport | C00247 [extracellular] <=> C00247 [cytoplasm] | several | - | - | -
L-alanyl-gamma-glutamate epimerase | cpd15385 <=> cpd15388 | cytoplasm | 5.1.1.-, 5.1.1.20 | aeeB [BSU12980] | -
L-sorbitol transport via passive diffusion | C01722 [extracellular] <=> C01722 [cytoplasm] | several | - | gutP [BSU06160] | -
dihydroxy-acid dehydratase (2,3-dihydroxy-3-methylpentanoate) | C06007 => C00001 + C06008 | cytoplasm | 4.2.1.9 | ilvD [BSU21870] | -
cobalt transport in/out via permease (no H+) | C00175 [extracellular] => C00175 [cytoplasm] | several | - | yfjQ [BSU08000] or yqxL [BSU24740] | -
Phenethylamine transport in via proton symport | C05332 [extracellular] <=> C05332 [cytoplasm] | several | - | - | -
Generic lipid content reaction | cpd16488 => 5.78e-05 cpd15536 + 5.33e-05 cpd15538 + 4.95e-05 cpd15540 + 6.06e-05 cpd15529 + 5.57e-05 cpd15531 + 5.15e-05 cpd15533 + 5.35e-05 cpd15696 + 5.33e-05 cpd15727 + 2.85e-05 cpd15799 + 5.35e-05 cpd15695 + 6.06e-05 cpd15697 + 5.8e-05 cpd15698 + 5.8e-05 cpd15699 + 5.57e-05 cpd15700 + 5.14e-05 cpd15722 + 5.14e-05 cpd15723 + 5.78e-05 cpd15724 + 5.55e-05 cpd15725 + 5.55e-05 cpd15726 + 2.85e-05 cpd15791 + 3.11e-05 cpd15792 + 2.63e-05 cpd15793 + 2.74e-05 cpd15794 + 2.74e-05 cpd15795 + 2.97e-05 cpd15797 + 2.97e-05 cpd15798 | cytoplasm | - | - | -
T00245 | C00898 [extracellular] <=> C00898 [cytoplasm] | several | - | - | -
T00247 | C01613 [extracellular] <=> C01613 [cytoplasm] | several | - | - | -
T00250 | cpd16500 [extracellular] <=> cpd16500 [cytoplasm] | several | - | - | -
T00253 | C19891 [extracellular] <=> C19891 [cytoplasm] | several | - | - | -
T00254 | C06153 [extracellular] <=> C06153 [cytoplasm] | several | - | - | -
UDPglucuronate 5'-epimerase | C00167 <=> C02330 | cytoplasm | - | ytcB [BSU30870] | -
ATP:thymidine 5'-phosphotransferase | C00002 + C00214 => C00008 + C00364 | cytoplasm | - | tdk [BSU37060] | -
ATP:D-glucose 6-phosphotransferase | C00002 + C00221 => C00008 + C01172 | cytoplasm | - | glcK [BSU24850] | -
ATP:CMP phosphotransferase | C00002 + C00239 => C00008 + C00705 | cytoplasm | - | cmk [BSU22890] | -
ATP:L-homoserine O-phosphotransferase | C00002 + C00263 => C00008 + C01102 | cytoplasm | - | thrB [BSU32240] | -
ATP:Sedoheptulose 7-phosphate 1-phosphotransferase | C00002 + C05382 => C00008 + C00447 | cytoplasm | - | pfkA [BSU29190] | -
Propanoyl-CoA:carbon-dioxide ligase (ADP-forming) | C00002 + C00288 + C00100 => C00009 + C00080 + C00008 + C00683 | cytoplasm | - | yqjD [BSU23920] | -
ATP:L-rhamnulose 1-phosphotransferase | C00002 + C00312 => C00008 + C06441 | cytoplasm | - | rhaB [BSU31200] | -
5-Formyltetrahydrofolate cyclo-ligase (ADP-forming) | C00002 + C03479 => C00009 + C00008 + C00445 | cytoplasm | - | folN [BSU24890] | -
ATP:shikimate 3-phosphotransferase | C00002 + C00493 => C00008 + C03175 | cytoplasm | - | aroK [BSU03150] | -
L-Rhamnose ketol-isomerase | C00507 <=> C00861 | cytoplasm | - | rhaA [BSU31180] | -
ATP:L-rhamnulose 1-phosphotransferase | C00002 + C00861 => C00008 + C01131 | cytoplasm | - | rhaB [BSU31200] | -
ATP:4-amino-2-methyl-5-phosphomethylpyrimidine phosphotransferase | C00002 + C04556 => C00008 + C04752 | cytoplasm | - | thiD [BSU11710] or pdxK [BSU38020] | -
di-trans,poly-cis-Decaprenyl-diphosphate:isopentenyl-diphosphate | 7 C00129 + C11356 => 7 C00013 + C04574 | cytoplasm | - | uppS [BSU16530] | -
Boundary reactions, extracellular, both ways: C00001; C00009; C00011; C00014; C00059; C00076; C00080; C00238; C00251; C00305; C01330; C14819.
Boundary reactions, extracellular, enters the system: C00007.
Boundary reactions, extracellular, leaves the system: C00013; C00020; C00022; C00025; C00026; C00032; C00033; C00034; C00037; C00038; C00041; C00042; C00047; C00048; C00049; C00055; C00058; C00062; C00064; C00065; C00070; C00073; C00074; C00077; C00078; C00082; C00086; C00088; C00089; C00093; C00095; C00097; C00099; C00103; C00105; C00106; C00114; C00116; C00120; C00121; C00122; C00123; C00124; C00133; C00135; C00137; C00140; C00144; C00147; C00148; C00149; C00152; C00158; C00159; C00160; C00163; C00164; C00169; C00175; C00181; C00182; C00183; C00184; C00185; C00186; C00188; C00189; C00191; C00197; C00204; C00208; C00212; C00214; C00216; C00217; C00242; C00243; C00244; C00245; C00247; C00253; C00255; C00257; C00259; C00262; C00267; C00270; C00275; C00283; C00291; C00294; C00299; C00327; C00329; C00333; C00334; C00345; C00346; C00352; C00364; C00366; C00378; C00380; C00385; C00387; C00392; C00407; C00469; C00475; C00487; C00491; C00492; C00497; C00504; C00506; C00507; C00530; C00532; C00536; C00541; C00552; C00559; C00588; C00601; C00631; C00636; C00645; C00668; C00703; C00719; C00721; C00725; C00740; C00794; C00818; C00855; C00864; C00879; C00881; C00919; C00946; C00988; C01005; C01019; C01040; C01081; C01083; C01181; C01367; C01368.
Boundary reactions, extracellular, leaves the system: C01413; C01419; C01451; C01487; C01610; C01697; C01722; C01742; C01762; C01801; C01835; C01879; C02086; C02323; C02350; C02353; C02354; C02355; C02466; C02532; C03031; C03044; C03089; C03104; C03570; C03619; C05123; C05332; C05345; C05402; C05776; C05822; C05945; C06186; C06193; C06228; C06231; C06232; C06369; C06468; C06696; C06697; C07597; C08240; C08275; C08325; C10172; C11145; C11458; C11459; C11546; C12147; C14179; C14818; cpd01048; cpd11575; cpd11577; cpd11578; cpd11579; cpd11580; cpd11581; cpd11582; cpd11583; cpd11584; cpd11585; cpd11586; cpd11587; cpd11588; cpd11589; cpd11590; cpd11591; cpd11592; cpd11593; cpd11595; cpd11596; cpd11597; cpd11598; cpd11599; cpd15471; cpd15585; C00079; C00898; C00134; C01613; C00246; C06892; cpd16500; C00810; C01769; C19891; C06153.
Boundary reactions, cytoplasm, enters the system: C00132.